Organism: Bos taurus
Category: Metabolite Pathway / Metabolic
Propagated by homology from SMP0021225

Description
A triglyceride (TG, triacylglycerol, TAG, or triacylglyceride) is an ester derived from glycerol and three fatty acids. Triglycerides are the main constituents of body fat in humans and other animals, as well as vegetable fat. They are also present in the blood to enable the bidirectional transference of adipose fat and blood glucose from the liver, and are a major component of human skin oils. (Wikipedia) De novo biosynthesis of triglycerides is also known as the phosphatidic acid pathway, and it is mainly associated with the liver and adipose tissue. All membrane-localized enzymes are coloured dark green in the image. First, dihydroxyacetone phosphate (or glycerone phosphate) from glycolysis is used by the cytosolic enzyme glycerol-3-phosphate dehydrogenase [NAD(+)] to synthesize sn-glycerol 3-phosphate. Second, the mitochondrial outer membrane enzyme glycerol-3-phosphate acyltransferase esterifies an acyl-group to the sn-1 position of sn-glycerol 3-phosphate to form 1-acyl-sn-glycerol 3-phosphate (lysophosphatidic acid or LPA). The next three steps are localized to the endoplasmic reticulum membrane. The enzyme 1-acyl-sn-glycerol-3-phosphate acyltransferase converts LPA into phosphatidic acid (1,2-diacyl-sn-glycerol 3-phosphate) by esterifying an acyl-group to the sn-2 position of the glycerol backbone. Next, magnesium-dependent phosphatidate phosphatase catalyzes the conversion of phosphatidic acid into diacylglycerol. Last, the enzyme diacylglycerol O-acyltransferase synthesizes triacylglycerol from diacylglycerol and a fatty acyl-CoA.

Reactions among these elements
1. PA(16:1(9Z)/16:0) + Water => DG(16:1(9Z)/16:0/0:0) + Phosphate; catalyst: Phosphatidate phosphatase
2. DG(16:1(9Z)/16:0/0:0) + Osbondoyl-CoA => TG(16:1(9Z)/16:0/22:5(4Z,7Z,10Z,13Z,16Z)) + Coenzyme A; catalyst: Diacylglycerol O-acyltransferase
3. Dihydroxyacetone phosphate + NADH => Glycerol 3-phosphate + NAD; catalyst: Glycerol-3-phosphate dehydrogenase [NAD(+)], cytoplasmic (GPD1)
4. Palmitoleyl-CoA + Glycerol 3-phosphate => Coenzyme A + LysoPA(16:1(9Z)/0:0); catalyst: Glycerol-3-phosphate acyltransferase (GNPAT), glycerol-3-phosphate acyltransferase

Proteins
Glycerol-3-phosphate dehydrogenase [NAD(+)], cytoplasmic (GPD1, Q5EA88)

Metabolites
Coenzyme A; DG(16:1(9Z)/16:0/0:0); Dihydroxyacetone phosphate; Glycerol 3-phosphate; Hydrogen Ion; LysoPA(16:1(9Z)/0:0); NAD; NADH; Osbondoyl-CoA; PA(16:1(9Z)/16:0); Palmitoleyl-CoA; Phosphate; TG(16:1(9Z)/16:0/22:5(4Z,7Z,10Z,13Z,16Z)); Water

References
PMID 16305752, PMID 16276094, PMID 11860120, PMID 19393038, PMID 11827942, PMID 12077321

Pathway: De Novo Triacylglycerol Biosynthesis TG(16:1(9Z)/16:0/22:5(4Z,7Z,10Z,13Z,16Z)) (SMP0154463)